Biosynthesis of secondary metabolites - Amycolatopsis roodepoortensis (part 1 of 3)
KEGG pathway aroo01110
Organism: Amycolatopsis roodepoortensis (Prokaryotes > Bacteria > Actinomycetota > Amycolatopsis)
Genes are placed on KEGG's reference pathway by orthology. The organism may not use every step.
Class: Pathway map

## Valine/isoleucine biosynthesis, pyruvate => valine / 2-oxobutanoate => isoleucine (module M00019, complete in this genome)
1. Pyruvate <=> (S)-2-Acetolactate. (S)-2-Acetolactate + CO2 <=> 2 Pyruvate (R00226, EC 2.2.1.6). Catalysed by acetolactate synthase I/II/III large subunit: NQK81_09295, NQK81_21035, NQK81_32400, NQK81_32540, NQK81_34600; acetolactate synthase I/III small subunit: ilvN (NQK81_34605).
2. (S)-2-Acetolactate <=> 3-Hydroxy-3-methyl-2-oxobutanoic acid (R05071, EC 1.1.1.86). Catalysed by ketol-acid reductoisomerase: ilvC (NQK81_34610).
3. 3-Hydroxy-3-methyl-2-oxobutanoic acid <=> (R)-2,3-Dihydroxy-3-methylbutanoate. (R)-2,3-Dihydroxy-3-methylbutanoate + NADP+ <=> 3-Hydroxy-3-methyl-2-oxobutanoic acid + NADPH + H+ (R04440, EC 1.1.1.86). Catalysed by ketol-acid reductoisomerase: ilvC.
* Alternative to steps 2-3: (S)-2-Acetolactate => (R)-2,3-Dihydroxy-3-methylbutanoate. (R)-2,3-Dihydroxy-3-methylbutanoate + NADP+ <=> (S)-2-Acetolactate + NADPH + H+ (R04439, EC 1.1.1.86). Catalysed by ketol-acid reductoisomerase: ilvC.
4. (R)-2,3-Dihydroxy-3-methylbutanoate <=> 3-Methyl-2-oxobutanoic acid. (R)-2,3-Dihydroxy-3-methylbutanoate <=> 3-Methyl-2-oxobutanoic acid + H2O (R04441, EC 4.2.1.9). Catalysed by dihydroxy-acid dehydratase: ilvD (NQK81_04545), ilvD (NQK81_34590).
5. 3-Methyl-2-oxobutanoic acid <=> L-Valine. L-Valine + 2-Oxoglutarate <=> 3-Methyl-2-oxobutanoic acid + L-Glutamate (R01214, EC 2.6.1.42). Catalysed by branched-chain amino acid aminotransferase: NQK81_37975.
6. New starting compound: 2-Oxobutanoate <=> (S)-2-Aceto-2-hydroxybutanoate. Pyruvate + 2-Oxobutanoate <=> (S)-2-Aceto-2-hydroxybutanoate + CO2 (R08648, EC 2.2.1.6). Catalysed by acetolactate synthase I/II/III large subunit: NQK81_09295, NQK81_21035, NQK81_32400, NQK81_32540, NQK81_34600; acetolactate synthase I/III small subunit: ilvN.
7. (S)-2-Aceto-2-hydroxybutanoate <=> (R)-3-Hydroxy-3-methyl-2-oxopentanoate (R05069, EC 1.1.1.86). Catalysed by ketol-acid reductoisomerase: ilvC.
8. (R)-3-Hydroxy-3-methyl-2-oxopentanoate <=> (R)-2,3-Dihydroxy-3-methylpentanoate. (R)-2,3-Dihydroxy-3-methylpentanoate + NADP+ <=> (R)-3-Hydroxy-3-methyl-2-oxopentanoate + NADPH + H+ (R05068, EC 1.1.1.86). Catalysed by ketol-acid reductoisomerase: ilvC.
9. (R)-2,3-Dihydroxy-3-methylpentanoate <=> (S)-3-Methyl-2-oxopentanoic acid. (R)-2,3-Dihydroxy-3-methylpentanoate <=> (S)-3-Methyl-2-oxopentanoic acid + H2O (R05070, EC 4.2.1.9). Catalysed by dihydroxy-acid dehydratase: ilvD.
10. (S)-3-Methyl-2-oxopentanoic acid <=> L-Isoleucine. L-Isoleucine + 2-Oxoglutarate <=> (S)-3-Methyl-2-oxopentanoic acid + L-Glutamate (R02199, EC 2.6.1.42). Catalysed by branched-chain amino acid aminotransferase: NQK81_37975.

## Histidine biosynthesis, PRPP => histidine (module M00026, complete in this genome)
1. 5-Phospho-alpha-D-ribose 1-diphosphate <=> 1-(5-Phospho-D-ribosyl)-ATP. 1-(5-Phospho-D-ribosyl)-ATP + Diphosphate <=> ATP + 5-Phospho-alpha-D-ribose 1-diphosphate (R01071, EC 2.4.2.17). Catalysed by ATP phosphoribosyltransferase: hisG (NQK81_03565).
2. 1-(5-Phospho-D-ribosyl)-ATP <=> Phosphoribosyl-AMP. 1-(5-Phospho-D-ribosyl)-ATP + H2O <=> Phosphoribosyl-AMP + Diphosphate (R04035, EC 3.6.1.31). Catalysed by phosphoribosyl-ATP pyrophosphohydrolase: NQK81_03570.
3. Phosphoribosyl-AMP <=> 5-(5-Phospho-D-ribosylaminoformimino)-1-(5-phosphoribosyl)-imidazole-4-carboxamide. Phosphoribosyl-AMP + H2O <=> 5-(5-Phospho-D-ribosylaminoformimino)-1-(5-phosphoribosyl)-imidazole-4-carboxamide (R04037, EC 3.5.4.19). Catalysed by phosphoribosyl-AMP cyclohydrolase: hisI (NQK81_38530).
4. 5-(5-Phospho-D-ribosylaminoformimino)-1-(5-phosphoribosyl)-imidazole-4-carboxamide <=> N-(5'-Phospho-D-1'-ribulosylformimino)-5-amino-1-(5''-phospho-D-ribosyl)-4-imidazolecarboxamide (R04640, EC 5.3.1.16). Catalysed by phosphoribosyl isomerase A: priA (NQK81_38470).
5. N-(5'-Phospho-D-1'-ribulosylformimino)-5-amino-1-(5''-phospho-D-ribosyl)-4-imidazolecarboxamide <=> D-erythro-1-(Imidazol-4-yl)glycerol 3-phosphate. N-(5'-Phospho-D-1'-ribulosylformimino)-5-amino-1-(5''-phospho-D-ribosyl)-4-imidazolecarboxamide + L-Glutamine <=> D-erythro-1-(Imidazol-4-yl)glycerol 3-phosphate + 1-(5'-Phosphoribosyl)-5-amino-4-imidazolecarboxamide + L-Glutamate (R04558, EC 4.3.2.10). Catalysed by imidazole glycerol-phosphate synthase subunit HisF: hisF (NQK81_38520); imidazole glycerol-phosphate synthase subunit HisH: hisH (NQK81_38465).
6. D-erythro-1-(Imidazol-4-yl)glycerol 3-phosphate <=> 3-(Imidazol-4-yl)-2-oxopropyl phosphate. D-erythro-1-(Imidazol-4-yl)glycerol 3-phosphate <=> 3-(Imidazol-4-yl)-2-oxopropyl phosphate + H2O (R03457, EC 4.2.1.19). Catalysed by imidazoleglycerol-phosphate dehydratase: hisB (NQK81_38365).
7. 3-(Imidazol-4-yl)-2-oxopropyl phosphate <=> L-Histidinol phosphate. L-Histidinol phosphate + 2-Oxoglutarate <=> 3-(Imidazol-4-yl)-2-oxopropyl phosphate + L-Glutamate (R03243, EC 2.6.1.9). Catalysed by histidinol-phosphate aminotransferase: NQK81_00955, cobC (NQK81_14600), hisC (NQK81_27145), NQK81_38360.
8. L-Histidinol phosphate <=> L-Histidinol. L-Histidinol phosphate + H2O <=> L-Histidinol + Orthophosphate (R03013, EC 3.1.3.15). Catalysed by histidinol-phosphatase: hisN (NQK81_18075).
9. L-Histidinol <=> L-Histidinal. L-Histidinol + NAD+ <=> L-Histidinal + NADH + H+ (R03012, EC 1.1.1.23). Catalysed by histidinol dehydrogenase: hisD (NQK81_38355).
10. L-Histidinal <=> L-Histidine. L-Histidinal + H2O + NAD+ <=> L-Histidine + NADH + H+ (R01163, EC 1.1.1.23). Catalysed by histidinol dehydrogenase: hisD.

## C5 isoprenoid biosynthesis, non-mevalonate pathway (module M00096, complete in this genome)
1. D-Glyceraldehyde 3-phosphate + Pyruvate <=> 1-Deoxy-D-xylulose 5-phosphate. Pyruvate + D-Glyceraldehyde 3-phosphate <=> 1-Deoxy-D-xylulose 5-phosphate + CO2 (R05636, EC 2.2.1.7). Catalysed by 1-deoxy-D-xylulose-5-phosphate synthase: dxs (NQK81_09325).
2. 1-Deoxy-D-xylulose 5-phosphate <=> 2-C-Methyl-D-erythritol 4-phosphate. 2-C-Methyl-D-erythritol 4-phosphate + NADP+ <=> 1-Deoxy-D-xylulose 5-phosphate + NADPH + H+ (R05688, EC 1.1.1.267). Catalysed by 1-deoxy-D-xylulose-5-phosphate reductoisomerase: dxr (NQK81_37415).
3. 2-C-Methyl-D-erythritol 4-phosphate <=> 4-(Cytidine 5'-diphospho)-2-C-methyl-D-erythritol. 2-C-Methyl-D-erythritol 4-phosphate + CTP <=> 4-(Cytidine 5'-diphospho)-2-C-methyl-D-erythritol + Diphosphate (R05633, EC 2.7.7.60). Catalysed by 2-C-methyl-D-erythritol 4-phosphate cytidylyltransferase: NQK81_22370, NQK81_37985.
4. 4-(Cytidine 5'-diphospho)-2-C-methyl-D-erythritol <=> 2-Phospho-4-(cytidine 5'-diphospho)-2-C-methyl-D-erythritol. 4-(Cytidine 5'-diphospho)-2-C-methyl-D-erythritol + ATP <=> 2-Phospho-4-(cytidine 5'-diphospho)-2-C-methyl-D-erythritol + ADP (R05634, EC 2.7.1.148). Catalysed by 4-diphosphocytidyl-2-C-methyl-D-erythritol kinase: NQK81_30960.
5. 2-Phospho-4-(cytidine 5'-diphospho)-2-C-methyl-D-erythritol <=> 2-C-Methyl-D-erythritol 2,4-cyclodiphosphate. 2-Phospho-4-(cytidine 5'-diphospho)-2-C-methyl-D-erythritol <=> 2-C-Methyl-D-erythritol 2,4-cyclodiphosphate + CMP (R05637, EC 4.6.1.12). Catalysed by 2-C-methyl-D-erythritol 2,4-cyclodiphosphate synthase: ispF (NQK81_22375).
6. 2-C-Methyl-D-erythritol 2,4-cyclodiphosphate <=> 1-Hydroxy-2-methyl-2-butenyl 4-diphosphate. 2-C-Methyl-D-erythritol 2,4-cyclodiphosphate + 2 Reduced ferredoxin <=> 1-Hydroxy-2-methyl-2-butenyl 4-diphosphate + H2O + 2 Oxidized ferredoxin (R08689, EC 1.17.7.1). Catalysed by (E)-4-hydroxy-3-methylbut-2-enyl-diphosphate synthase: ispG (NQK81_37425). Alternatively: 1-Hydroxy-2-methyl-2-butenyl 4-diphosphate + H2O + Oxidized flavodoxin <=> 2-C-Methyl-D-erythritol 2,4-cyclodiphosphate + Reduced flavodoxin (R10859, EC 1.17.7.3). Catalysed by (E)-4-hydroxy-3-methylbut-2-enyl-diphosphate synthase: ispG.
7. 1-Hydroxy-2-methyl-2-butenyl 4-diphosphate <=> Isopentenyl diphosphate. 1-Hydroxy-2-methyl-2-butenyl 4-diphosphate + 2 Reduced ferredoxin + 2 H+ <=> Isopentenyl diphosphate + 2 Oxidized ferredoxin + H2O (R05884, EC 1.17.7.4). Catalysed by 4-hydroxy-3-methylbut-2-en-1-yl diphosphate reductase: NQK81_31640.
8. Isopentenyl diphosphate <=> Dimethylallyl diphosphate (R01123, EC 5.3.3.2). Catalysed by isopentenyl-diphosphate Delta-isomerase: idi (NQK81_23755).

## Siroheme biosynthesis, glutamyl-tRNA => siroheme (module M00846, complete in this genome)
1. L-Glutamyl-tRNA(Glu) <=> (S)-4-Amino-5-oxopentanoate. L-Glutamyl-tRNA(Glu) + NADPH + H+ <=> (S)-4-Amino-5-oxopentanoate + tRNA(Glu) + NADP+ (R04109, EC 1.2.1.70). Catalysed by glutamyl-tRNA reductase: NQK81_20400.
2. (S)-4-Amino-5-oxopentanoate <=> 5-Aminolevulinate. 5-Aminolevulinate <=> (S)-4-Amino-5-oxopentanoate (R02272, EC 5.4.3.8). Catalysed by glutamate-1-semialdehyde 2,1-aminomutase: NQK81_19985, hemL (NQK81_20355).
3. 5-Aminolevulinate <=> Porphobilinogen. 2 5-Aminolevulinate <=> Porphobilinogen + 2 H2O (R00036, EC 4.2.1.24). Catalysed by porphobilinogen synthase: hemB (NQK81_20380).
4. Porphobilinogen <=> Hydroxymethylbilane. 4 Porphobilinogen + H2O <=> Hydroxymethylbilane + 4 Ammonia (R00084, EC 2.5.1.61). Catalysed by hydroxymethylbilane synthase: hemC (NQK81_20395).
5. Hydroxymethylbilane <=> Uroporphyrinogen III. Hydroxymethylbilane <=> Uroporphyrinogen III + H2O (R03165, EC 4.2.1.75). Catalysed by uroporphyrinogen-III synthase: NQK81_17290, NQK81_17310; uroporphyrinogen III methyltransferase / synthase: NQK81_20390.
6. Uroporphyrinogen III <=> Precorrin 2. 2 S-Adenosyl-L-methionine + Uroporphyrinogen III <=> 2 S-Adenosyl-L-homocysteine + Precorrin 2 (R03194, EC 2.1.1.107). Catalysed by uroporphyrin-III C-methyltransferase / precorrin-2 dehydrogenase / sirohydrochlorin ferrochelatase: cobA (NQK81_04005); uroporphyrinogen III methyltransferase / synthase: NQK81_20390.
7. Precorrin 2 <=> Sirohydrochlorin. Precorrin 2 + NAD+ <=> Sirohydrochlorin + NADH + H+ (R03947, EC 1.3.1.76). Catalysed by uroporphyrin-III C-methyltransferase / precorrin-2 dehydrogenase / sirohydrochlorin ferrochelatase: cobA.
8. Sirohydrochlorin <=> Siroheme. Siroheme + 2 H+ <=> Fe2+ + Sirohydrochlorin (R02864, EC 4.99.1.4). Catalysed by uroporphyrin-III C-methyltransferase / precorrin-2 dehydrogenase / sirohydrochlorin ferrochelatase: cobA.

## Tryptophan biosynthesis, chorismate => tryptophan (module M00023, complete in this genome)
1. Chorismate <=> Anthranilate. Chorismate + Ammonia <=> Anthranilate + Pyruvate + H2O (R00985, EC 4.1.3.27). Catalysed by anthranilate synthase component I: NQK81_00180, NQK81_38550; anthranilate synthase component II: NQK81_00185. Alternatively: Chorismate + L-Glutamine <=> Anthranilate + Pyruvate + L-Glutamate (R00986, EC 4.1.3.27). Catalysed by anthranilate synthase component I: NQK81_00180, NQK81_38550; anthranilate synthase component II: NQK81_00185.
2. Anthranilate <=> N-(5-Phospho-D-ribosyl)anthranilate. N-(5-Phospho-D-ribosyl)anthranilate + Diphosphate <=> Anthranilate + 5-Phospho-alpha-D-ribose 1-diphosphate (R01073, EC 2.4.2.18). Catalysed by anthranilate phosphoribosyltransferase: trpD (NQK81_00195), trpD (NQK81_30235), trpD (NQK81_38075).
3. N-(5-Phospho-D-ribosyl)anthranilate <=> 1-(2-Carboxyphenylamino)-1-deoxy-D-ribulose 5-phosphate (R03509, EC 5.3.1.24). Catalysed by phosphoribosyl isomerase A: priA.
4. 1-(2-Carboxyphenylamino)-1-deoxy-D-ribulose 5-phosphate <=> Indoleglycerol phosphate. 1-(2-Carboxyphenylamino)-1-deoxy-D-ribulose 5-phosphate <=> Indoleglycerol phosphate + CO2 + H2O (R03508, EC 4.1.1.48). Catalysed by indole-3-glycerol phosphate synthase: trpC (NQK81_00200), trpC (NQK81_38560).
5. Indoleglycerol phosphate <=> L-Tryptophan. L-Serine + Indoleglycerol phosphate <=> L-Tryptophan + D-Glyceraldehyde 3-phosphate + H2O (R02722, EC 4.2.1.20). Catalysed by tryptophan synthase alpha chain: trpA (NQK81_38570); tryptophan synthase beta chain: trpB (NQK81_38565); tryptophan synthase beta chain: NQK81_14385.

## Glyoxylate cycle (module M00012, complete in this genome)
1. Acetyl-CoA + Oxaloacetate <=> Citrate. Citrate + CoA <=> Acetyl-CoA + H2O + Oxaloacetate (R00351, EC 2.3.3.1). Catalysed by citrate synthase: NQK81_29385, NQK81_29565.
2. Citrate <=> cis-Aconitate. Citrate <=> cis-Aconitate + H2O (R01325, EC 4.2.1.3). Catalysed by aconitate hydratase: NQK81_03760.
3. cis-Aconitate <=> Isocitrate. Isocitrate <=> cis-Aconitate + H2O (R01900, EC 4.2.1.3). Catalysed by aconitate hydratase: NQK81_03760.
4. Isocitrate <=> Glyoxylate. Isocitrate <=> Succinate + Glyoxylate (R00479, EC 4.1.3.1). Catalysed by isocitrate/methylisocitrate lyase: aceA (NQK81_34390).
5. Acetyl-CoA + Glyoxylate <=> (S)-Malate. (S)-Malate + CoA <=> Acetyl-CoA + H2O + Glyoxylate (R00472, EC 2.3.3.9). Catalysed by malate synthase: aceB (NQK81_34395), aceB (NQK81_36860).
6. (S)-Malate <=> Oxaloacetate. (S)-Malate + NAD+ <=> Oxaloacetate + NADH + H+ (R00342, EC 1.1.1.37). Catalysed by malate dehydrogenase: NQK81_00370.

## Threonine biosynthesis, aspartate => homoserine => threonine (module M00018, complete in this genome)
1. L-Aspartate <=> 4-Phospho-L-aspartate. ATP + L-Aspartate <=> ADP + 4-Phospho-L-aspartate (R00480, EC 2.7.2.4). Catalysed by aspartate kinase: NQK81_23315.
2. 4-Phospho-L-aspartate <=> L-Aspartate 4-semialdehyde. L-Aspartate 4-semialdehyde + Orthophosphate + NADP+ <=> 4-Phospho-L-aspartate + NADPH + H+ (R02291, EC 1.2.1.11). Catalysed by aspartate-semialdehyde dehydrogenase: NQK81_23310.
3. L-Aspartate 4-semialdehyde <=> L-Homoserine. L-Homoserine + NAD+ <=> L-Aspartate 4-semialdehyde + NADH + H+ (R01773, EC 1.1.1.3). Catalysed by homoserine dehydrogenase: NQK81_32895. Alternatively: L-Homoserine + NADP+ <=> L-Aspartate 4-semialdehyde + NADPH + H+ (R01775, EC 1.1.1.3). Catalysed by homoserine dehydrogenase: NQK81_32895.
4. L-Homoserine <=> O-Phospho-L-homoserine. ATP + L-Homoserine <=> ADP + O-Phospho-L-homoserine (R01771, EC 2.7.1.39). Catalysed by homoserine kinase: thrB (NQK81_32905).
5. O-Phospho-L-homoserine <=> L-Threonine. O-Phospho-L-homoserine + H2O <=> L-Threonine + Orthophosphate (R01466, EC 4.2.3.1). Catalysed by threonine synthase: thrC (NQK81_12430), thrC (NQK81_32900).

## Lycopene biosynthesis, geranylgeranyl-PP => lycopene (module M00097, complete in this genome)
1. Geranylgeranyl diphosphate <=> Prephytoene diphosphate. 2 Geranylgeranyl diphosphate <=> Diphosphate + Prephytoene diphosphate (R02065, EC 2.5.1.32). Catalysed by 15-cis-phytoene synthase: NQK81_06120, NQK81_10795.
2. Prephytoene diphosphate <=> 15-cis-Phytoene. Prephytoene diphosphate <=> Diphosphate + 15-cis-Phytoene (R04218, EC 2.5.1.32). Catalysed by 15-cis-phytoene synthase: NQK81_06120, NQK81_10795.
3. 15-cis-Phytoene <=> 15,9'-dicis-Phytofluene. Reaction R09653. No gene is listed for this step.
4. 15,9'-dicis-Phytofluene <=> 9,15,9'-tricis-zeta-Carotene. Reaction R09654. No gene is listed for this step.
5. 9,15,9'-tricis-zeta-Carotene <=> 9,9'-dicis-zeta-Carotene. Reaction R09655. No gene is listed for this step.
6. 9,9'-dicis-zeta-Carotene <=> 7,9,9'-tricis-Neurosporene. Reaction R09656. No gene is listed for this step.
7. 7,9,9'-tricis-Neurosporene <=> 7,9,7',9'-tetracis-Lycopene. Reaction R09658. No gene is listed for this step.
8. 7,9,7',9'-tetracis-Lycopene <=> Lycopene. Reaction R07512. No gene is listed for this step.
9. From the product of step 2: 15-cis-Phytoene <=> all-trans-Phytofluene. 15-cis-Phytoene + Acceptor <=> all-trans-Phytofluene + Reduced acceptor (R09692, EC 1.3.99.28, 1.3.99.29, 1.3.99.31). Catalysed by phytoene desaturase: crtI (NQK81_06115), crtI (NQK81_10790).
10. all-trans-Phytofluene <=> all-trans-zeta-Carotene. all-trans-Phytofluene + Acceptor <=> all-trans-zeta-Carotene + Reduced acceptor (R04787, EC 1.3.99.28, 1.3.99.29, 1.3.99.31). Catalysed by phytoene desaturase: crtI.
11. all-trans-zeta-Carotene <=> all-trans-Neurosporene. all-trans-zeta-Carotene + Reduced acceptor + Oxygen <=> all-trans-Neurosporene + 2 H2O + Acceptor (R04798, EC 1.3.99.26, 1.3.99.28, 1.3.99.31). Catalysed by phytoene desaturase: crtI.
12. all-trans-Neurosporene <=> Lycopene. all-trans-Neurosporene + Reduced acceptor + Oxygen <=> Lycopene + Acceptor + 2 H2O (R04800, EC 1.3.99.26, 1.3.99.31). Catalysed by phytoene desaturase: crtI.

## Ornithine-ammonia cycle (module M00978, complete in this genome)
1. Ammonia <=> L-Glutamine. ATP + L-Glutamate + Ammonia <=> ADP + Orthophosphate + L-Glutamine (R00253, EC 6.3.1.2). Catalysed by glutamine synthetase: NQK81_11570, glnA (NQK81_16765), glnA (NQK81_16820), NQK81_36340, NQK81_38575.
2. L-Glutamine <=> Carbamoyl phosphate. 2 ATP + L-Glutamine + HCO3- + H2O <=> 2 ADP + Orthophosphate + L-Glutamate + Carbamoyl phosphate (R00575, EC 6.3.5.5). Catalysed by carbamoyl-phosphate synthase large subunit: carB (NQK81_08395); carbamoyl-phosphate synthase small subunit: carA (NQK81_08400).
3. Carbamoyl phosphate <=> L-Citrulline. Carbamoyl phosphate + L-Ornithine <=> Orthophosphate + L-Citrulline (R01398, EC 2.1.3.3). Catalysed by ornithine carbamoyltransferase: NQK81_39470, argF (NQK81_41575).
4. L-Citrulline <=> N-(L-Arginino)succinate. ATP + L-Citrulline + L-Aspartate <=> AMP + Diphosphate + N-(L-Arginino)succinate (R01954, EC 6.3.4.5). Catalysed by argininosuccinate synthase: argG (NQK81_11705).
5. N-(L-Arginino)succinate <=> L-Arginine. N-(L-Arginino)succinate <=> Fumarate + L-Arginine (R01086, EC 4.3.2.1). Catalysed by argininosuccinate lyase: argH (NQK81_41590).
6. L-Arginine <=> CO2 + Ammonia. L-Arginine + 2 H2O <=> L-Ornithine + CO2 + 2 Ammonia (R13308, EC 3.5.3.27). Catalysed by arginine dihydrolase: NQK81_06750, NQK81_20070.

## Pantothenate biosynthesis, valine/L-aspartate => pantothenate (module M00119, complete in this genome)
1. L-Valine <=> 3-Methyl-2-oxobutanoic acid. Reaction R01214 (NQK81_37975), as in step 5 of module M00019.
2. 3-Methyl-2-oxobutanoic acid <=> 2-Dehydropantoate. 5,10-Methylenetetrahydrofolate + 3-Methyl-2-oxobutanoic acid + H2O <=> Tetrahydrofolate + 2-Dehydropantoate (R01226, EC 2.1.2.11). Catalysed by 3-methyl-2-oxobutanoate hydroxymethyltransferase: panB (NQK81_16875).
3. 2-Dehydropantoate <=> (R)-Pantoate. (R)-Pantoate + NADP+ <=> 2-Dehydropantoate + NADPH + H+ (R02472, EC 1.1.1.169). Catalysed by 2-dehydropantoate 2-reductase: NQK81_44220.
4. New starting compound: L-Aspartate <=> beta-Alanine. L-Aspartate <=> beta-Alanine + CO2 (R00489, EC 4.1.1.11, 4.1.1.15). Catalysed by aspartate 1-decarboxylase: NQK81_22665; glutamate decarboxylase: NQK81_23260.
5. (R)-Pantoate + beta-Alanine <=> Pantothenate. ATP + (R)-Pantoate + beta-Alanine <=> AMP + Diphosphate + Pantothenate (R02473, EC 6.3.2.1). Catalysed by pantoate--beta-alanine ligase: panC (NQK81_22670).

## Leucine biosynthesis, 2-oxoisovalerate => 2-oxoisocaproate (module M00432, complete in this genome)
1. 3-Methyl-2-oxobutanoic acid + Acetyl-CoA <=> alpha-Isopropylmalate. alpha-Isopropylmalate + CoA <=> Acetyl-CoA + 3-Methyl-2-oxobutanoic acid + H2O (R01213, EC 2.3.3.13). Catalysed by 2-isopropylmalate synthase: leuA (NQK81_23345), cimA (NQK81_34680).
2. alpha-Isopropylmalate <=> (2R,3S)-3-Isopropylmalate. alpha-Isopropylmalate <=> 2-Isopropylmaleate + H2O (R03968, EC 4.2.1.33). Catalysed by 3-isopropylmalate/(R)-2-methylmalate dehydratase large subunit: leuC (NQK81_35935); 3-isopropylmalate/(R)-2-methylmalate dehydratase small subunit: leuD (NQK81_35940). Then: (2R,3S)-3-Isopropylmalate <=> 2-Isopropylmaleate + H2O (R04001, EC 4.2.1.33). Catalysed by 3-isopropylmalate/(R)-2-methylmalate dehydratase large subunit: leuC; 3-isopropylmalate/(R)-2-methylmalate dehydratase small subunit: leuD.
3. (2R,3S)-3-Isopropylmalate => 4-Methyl-2-oxopentanoate. (2R,3S)-3-Isopropylmalate + NAD+ <=> (2S)-2-Isopropyl-3-oxosuccinate + NADH + H+ (R04426, EC 1.1.1.85). Catalysed by 3-isopropylmalate dehydrogenase: NQK81_34675. Then: 4-Methyl-2-oxopentanoate + CO2 <=> (2S)-2-Isopropyl-3-oxosuccinate (R01652). Non-enzymatic.

## Neocarzinostatin naphthoate moiety biosynthesis, malonyl-CoA => 2-hydroxy-5-methyl-1-naphthoate => 2-hydroxy-7-methoxy-5-methyl-1-naphthoyl-CoA (module M00830, complete in this genome)
1. Malonyl-CoA <=> 2-Hydroxy-5-methyl-1-naphthoate. Acetyl-CoA + 5 Malonyl-CoA + 2 NADPH + 2 H+ <=> 2-Hydroxy-5-methyl-1-naphthoate + 6 CoA + 5 CO2 + 3 H2O + 2 NADP+ (R11125, EC 2.3.1.237). Catalysed by neocarzinostatin naphthoate synthase: NQK81_30350.
2. 2-Hydroxy-5-methyl-1-naphthoate <=> 2,7-Dihydroxy-5-methyl-1-naphthoate. 2-Hydroxy-5-methyl-1-naphthoate + 2 Reduced ferredoxin + 2 H+ + Oxygen <=> 2,7-Dihydroxy-5-methyl-1-naphthoate + 2 Oxidized ferredoxin + H2O (R10796, EC 1.14.15.31). Catalysed by 2-hydroxy-5-methyl-1-naphthoate 7-hydroxylase: NQK81_30325, NQK81_44935.
3. 2,7-Dihydroxy-5-methyl-1-naphthoate <=> 2-Hydroxy-7-methoxy-5-methyl-1-naphthoate. S-Adenosyl-L-methionine + 2,7-Dihydroxy-5-methyl-1-naphthoate <=> S-Adenosyl-L-homocysteine + 2-Hydroxy-7-methoxy-5-methyl-1-naphthoate (R10963, EC 2.1.1.303). Catalysed by 2,7-dihydroxy-5-methyl-1-naphthoate 7-O-methyltransferase: NQK81_33475.
4. 2-Hydroxy-7-methoxy-5-methyl-1-naphthoate <=> 2-Hydroxy-7-methoxy-5-methyl-1-naphthoyl-CoA. ATP + 2-Hydroxy-7-methoxy-5-methyl-1-naphthoate + CoA <=> AMP + Diphosphate + 2-Hydroxy-7-methoxy-5-methyl-1-naphthoyl-CoA (R10771, EC 6.2.1.43). Catalysed by 2-hydroxy-7-methoxy-5-methyl-1-naphthoate---CoA ligase: NQK81_30345.

## dTDP-L-Rha biosynthesis, Glc-1P => dTDP-L-Rha (module M00793, complete in this genome)
1. D-Glucose 1-phosphate <=> dTDP-glucose. dTTP + D-Glucose 1-phosphate <=> Diphosphate + dTDP-glucose (R02328, EC 2.7.7.24). Catalysed by glucose-1-phosphate thymidylyltransferase: rfbA (NQK81_19900).
2. dTDP-glucose <=> dTDP-4-oxo-6-deoxy-D-glucose. dTDP-glucose <=> dTDP-4-oxo-6-deoxy-D-glucose + H2O (R06513, EC 4.2.1.46). Catalysed by dTDP-glucose 4,6-dehydratase: NQK81_06635, rfbB (NQK81_17925).
3. dTDP-4-oxo-6-deoxy-D-glucose <=> dTDP-4-dehydro-beta-L-rhamnose (R06514, EC 5.1.3.13). Catalysed by dTDP-4-dehydrorhamnose 3,5-epimerase: NQK81_19980.
4. dTDP-4-dehydro-beta-L-rhamnose <=> dTDP-L-rhamnose. dTDP-L-rhamnose + NADP+ <=> dTDP-4-dehydro-beta-L-rhamnose + NADPH + H+ (R02777, EC 1.1.1.133). Catalysed by dTDP-4-dehydrorhamnose reductase: rfbD (NQK81_17920).

## C10-C20 isoprenoid biosynthesis, bacteria (module M00364, complete in this genome)
1. Dimethylallyl diphosphate + Isopentenyl diphosphate <=> Geranyl diphosphate. Dimethylallyl diphosphate + Isopentenyl diphosphate <=> Diphosphate + Geranyl diphosphate (R01658, EC 2.5.1.1). Catalysed by geranylgeranyl diphosphate synthase, type I: NQK81_06110, NQK81_10785, NQK81_14940.
2. Geranyl diphosphate + Isopentenyl diphosphate <=> trans,trans-Farnesyl diphosphate. Geranyl diphosphate + Isopentenyl diphosphate <=> Diphosphate + trans,trans-Farnesyl diphosphate (R02003, EC 2.5.1.10). Catalysed by geranylgeranyl diphosphate synthase, type I: NQK81_06110, NQK81_10785, NQK81_14940.
3. trans,trans-Farnesyl diphosphate + Isopentenyl diphosphate <=> Geranylgeranyl diphosphate. trans,trans-Farnesyl diphosphate + Isopentenyl diphosphate <=> Diphosphate + Geranylgeranyl diphosphate (R02061, EC 2.5.1.29). Catalysed by geranylgeranyl diphosphate synthase, type I: NQK81_06110, NQK81_10785, NQK81_14940.

## Cysteine biosynthesis, serine => cysteine (module M00021, complete in this genome)
1. L-Serine <=> O-Acetyl-L-serine. L-Serine + Acetyl-CoA <=> O-Acetyl-L-serine + CoA (R00586, EC 2.3.1.30). Catalysed by serine O-acetyltransferase: NQK81_41870.
2. O-Acetyl-L-serine + Hydrogen sulfide <=> L-Cysteine. O-Acetyl-L-serine + Hydrogen sulfide <=> L-Cysteine + Acetate (R00897, EC 2.5.1.47). Catalysed by cysteine synthase: NQK81_20300.

## Heme biosynthesis, plants and bacteria, glutamate => heme (module M00121, partly present)
1. L-Glutamate <=> L-Glutamyl-tRNA(Glu). tRNA(Glu) + L-Glutamate + ATP <=> L-Glutamyl-tRNA(Glu) + Diphosphate + AMP (R05578, EC 6.1.1.17). Catalysed by glutamyl-tRNA synthetase: NQK81_40750.
2. L-Glutamyl-tRNA(Glu) <=> (S)-4-Amino-5-oxopentanoate. Reaction R04109 (NQK81_20400), as in step 1 of module M00846.
3. (S)-4-Amino-5-oxopentanoate <=> 5-Aminolevulinate. Reaction R02272 (NQK81_19985, hemL), as in step 2 of module M00846.
4. 5-Aminolevulinate <=> Porphobilinogen. Reaction R00036 (hemB), as in step 3 of module M00846.
5. Porphobilinogen <=> Hydroxymethylbilane. Reaction R00084 (hemC), as in step 4 of module M00846.
6. Hydroxymethylbilane <=> Uroporphyrinogen III. Reaction R03165 (NQK81_17290, NQK81_17310, NQK81_20390), as in step 5 of module M00846.
7. Uroporphyrinogen III <=> Coproporphyrinogen III. Uroporphyrinogen III <=> Coproporphyrinogen III + 4 CO2 (R03197, EC 4.1.1.37). Catalysed by uroporphyrinogen decarboxylase: hemE (NQK81_08955).
8. Coproporphyrinogen III <=> Protoporphyrinogen IX. Reaction R03220 or R06895. No gene is listed for this step.
9. Protoporphyrinogen IX <=> Protoporphyrin. Protoporphyrinogen IX + 3 Oxygen <=> Protoporphyrin + 3 Hydrogen peroxide (R03222, EC 1.3.3.4). Catalysed by protoporphyrinogen/coproporphyrinogen III oxidase: hemG (NQK81_08950), NQK81_39600. Alternatively: Protoporphyrinogen IX + 3 Quinone <=> Protoporphyrin + 3 Hydroquinone (R09489, EC 1.3.5.3). Catalysed by menaquinone-dependent protoporphyrinogen oxidase: NQK81_07280.
10. Protoporphyrin <=> Heme. Protoporphyrin + Fe2+ <=> Heme + 2 H+ (R00310, EC 4.98.1.1). Catalysed by protoporphyrin/coproporphyrin ferrochelatase: NQK81_03660.

## Lysine biosynthesis, DAP aminotransferase pathway, aspartate => lysine (module M00527, partly present)
1. L-Aspartate <=> 4-Phospho-L-aspartate. Reaction R00480 (NQK81_23315), as in step 1 of module M00018.
2. 4-Phospho-L-aspartate <=> L-Aspartate 4-semialdehyde. Reaction R02291 (NQK81_23310), as in step 2 of module M00018.
3. L-Aspartate 4-semialdehyde <=> (2S,4S)-4-Hydroxy-2,3,4,5-tetrahydrodipicolinate. L-Aspartate 4-semialdehyde + Pyruvate <=> (2S,4S)-4-Hydroxy-2,3,4,5-tetrahydrodipicolinate + H2O (R10147, EC 4.3.3.7). Catalysed by 4-hydroxy-tetrahydrodipicolinate synthase: dapA (NQK81_02640), dapA (NQK81_11130), NQK81_23665.
4. (2S,4S)-4-Hydroxy-2,3,4,5-tetrahydrodipicolinate <=> 2,3,4,5-Tetrahydrodipicolinate. 2,3,4,5-Tetrahydrodipicolinate + NAD+ + H2O <=> (2S,4S)-4-Hydroxy-2,3,4,5-tetrahydrodipicolinate + NADH + H+ (R04198, EC 1.17.1.8). Catalysed by 4-hydroxy-tetrahydrodipicolinate reductase: dapB (NQK81_11185). Alternatively: 2,3,4,5-Tetrahydrodipicolinate + NADP+ + H2O <=> (2S,4S)-4-Hydroxy-2,3,4,5-tetrahydrodipicolinate + NADPH + H+ (R04199, EC 1.17.1.8). Catalysed by 4-hydroxy-tetrahydrodipicolinate reductase: dapB.
5. 2,3,4,5-Tetrahydrodipicolinate <=> LL-2,6-Diaminoheptanedioate. Reaction R07613. No gene is listed for this step.
6. LL-2,6-Diaminoheptanedioate <=> meso-2,6-Diaminoheptanedioate (R02735, EC 5.1.1.7). Catalysed by diaminopimelate epimerase: dapF (NQK81_10565).
7. meso-2,6-Diaminoheptanedioate <=> L-Lysine. meso-2,6-Diaminoheptanedioate <=> L-Lysine + CO2 (R00451, EC 4.1.1.20). Catalysed by diaminopimelate decarboxylase: lysA (NQK81_23685), lysA (NQK81_32890), NQK81_35695.

## Riboflavin biosynthesis, plants and bacteria, GTP => riboflavin/FMN/FAD (module M00125, partly present)
1. GTP <=> 2,5-Diamino-6-(5-phospho-D-ribosylamino)pyrimidin-4(3H)-one. GTP + 4 H2O <=> Formate + 2,5-Diamino-6-(5-phospho-D-ribosylamino)pyrimidin-4(3H)-one + 2 Orthophosphate (R00425, EC 3.5.4.25). Catalysed by 3,4-dihydroxy 2-butanone 4-phosphate synthase / GTP cyclohydrolase II: ribA (NQK81_02395), NQK81_08305.
2. 2,5-Diamino-6-(5-phospho-D-ribosylamino)pyrimidin-4(3H)-one <=> 5-Amino-6-(5'-phosphoribosylamino)uracil. Reaction R03459. No gene is listed for this step.
3. 5-Amino-6-(5'-phosphoribosylamino)uracil <=> 5-Amino-6-(5'-phospho-D-ribitylamino)uracil. Reaction R03458. No gene is listed for this step.
4. 5-Amino-6-(5'-phospho-D-ribitylamino)uracil <=> 5-Amino-6-(1-D-ribitylamino)uracil. 5-Amino-6-(5'-phospho-D-ribitylamino)uracil + H2O <=> 5-Amino-6-(1-D-ribitylamino)uracil + Orthophosphate (R07280, EC 3.1.3.104). Catalysed by FMN hydrolase / 5-amino-6-(5-phospho-D-ribitylamino)uracil phosphatase: NQK81_01995.
5. New starting compound: D-Ribulose 5-phosphate <=> L-3,4-Dihydroxybutan-2-one 4-phosphate. D-Ribulose 5-phosphate <=> L-3,4-Dihydroxybutan-2-one 4-phosphate + Formate (R07281, EC 4.1.99.12). Catalysed by 3,4-dihydroxy 2-butanone 4-phosphate synthase / GTP cyclohydrolase II: ribA, NQK81_08305.
6. 5-Amino-6-(1-D-ribitylamino)uracil + L-3,4-Dihydroxybutan-2-one 4-phosphate <=> 6,7-Dimethyl-8-(D-ribityl)lumazine. 5-Amino-6-(1-D-ribitylamino)uracil + L-3,4-Dihydroxybutan-2-one 4-phosphate <=> 6,7-Dimethyl-8-(D-ribityl)lumazine + 2 H2O + Orthophosphate (R04457, EC 2.5.1.78). Catalysed by 6,7-dimethyl-8-ribityllumazine synthase: ribH (NQK81_08300).
7. 6,7-Dimethyl-8-(D-ribityl)lumazine <=> Riboflavin. 2 6,7-Dimethyl-8-(D-ribityl)lumazine <=> Riboflavin + 5-Amino-6-(1-D-ribitylamino)uracil (R00066, EC 2.5.1.9). Catalysed by riboflavin synthase: NQK81_08310.
8. Riboflavin <=> FMN. ATP + Riboflavin <=> ADP + FMN (R00549, EC 2.7.1.26). Catalysed by riboflavin kinase / FMN adenylyltransferase: NQK81_09970, NQK81_11215.
9. FMN <=> FAD. ATP + FMN <=> Diphosphate + FAD (R00161, EC 2.7.7.2). Catalysed by riboflavin kinase / FMN adenylyltransferase: NQK81_09970, NQK81_11215.

## Menaquinone biosynthesis, chorismate (+ polyprenyl-PP) => menaquinol (module M00116, partly present)
1. Chorismate <=> Isochorismate (R01717, EC 5.4.4.2). Catalysed by isochorismate synthase: NQK81_04820, NQK81_29665.
2. Isochorismate <=> 2-Succinyl-5-enolpyruvyl-6-hydroxy-3-cyclohexene-1-carboxylate. Isochorismate + 2-Oxoglutarate <=> 2-Succinyl-5-enolpyruvyl-6-hydroxy-3-cyclohexene-1-carboxylate + CO2 (R08165, EC 2.2.1.9). Catalysed by 2-succinyl-5-enolpyruvyl-6-hydroxy-3-cyclohexene-1-carboxylate synthase: menD (NQK81_20275).
3. 2-Succinyl-5-enolpyruvyl-6-hydroxy-3-cyclohexene-1-carboxylate <=> (1R,6R)-6-Hydroxy-2-succinylcyclohexa-2,4-diene-1-carboxylate. Reaction R08166. No gene is listed for this step.
4. (1R,6R)-6-Hydroxy-2-succinylcyclohexa-2,4-diene-1-carboxylate <=> 2-Succinylbenzoate. 2-Succinylbenzoate + H2O <=> (1R,6R)-6-Hydroxy-2-succinylcyclohexa-2,4-diene-1-carboxylate (R04031, EC 4.2.1.113). Catalysed by o-succinylbenzoate synthase: NQK81_28935, menC (NQK81_44875).
5. 2-Succinylbenzoate <=> 2-Succinylbenzoyl-CoA. ATP + 2-Succinylbenzoate + CoA <=> AMP + Diphosphate + 2-Succinylbenzoyl-CoA (R04030, EC 6.2.1.26). Catalysed by o-succinylbenzoate---CoA ligase: menE (NQK81_20290).
6. 2-Succinylbenzoyl-CoA <=> 1,4-Dihydroxy-2-naphthoyl-CoA. 2-Succinylbenzoyl-CoA <=> 1,4-Dihydroxy-2-naphthoyl-CoA + H2O (R07263, EC 4.1.3.36). Catalysed by naphthoate synthase: NQK81_20280.
7. 1,4-Dihydroxy-2-naphthoyl-CoA <=> 1,4-Dihydroxy-2-naphthoate. Reaction R07262. No gene is listed for this step.
8. 1,4-Dihydroxy-2-naphthoate + all-trans-Polyprenyl diphosphate <=> Demethylmenaquinol. all-trans-Polyprenyl diphosphate + 1,4-Dihydroxy-2-naphthoate <=> Demethylmenaquinol + Diphosphate + CO2 (R10757, EC 2.5.1.74). Catalysed by 1,4-dihydroxy-2-naphthoate polyprenyltransferase: NQK81_20295.
9. Demethylmenaquinol <=> Menaquinol. Demethylmenaquinol + S-Adenosyl-L-methionine <=> Menaquinol + S-Adenosyl-L-homocysteine (R09736, EC 2.1.1.163). Catalysed by demethylmenaquinone methyltransferase / 2-methoxy-6-polyprenyl-1,4-benzoquinol methylase: NQK81_20240.

## Shikimate pathway, phosphoenolpyruvate + erythrose-4P => chorismate (module M00022, partly present)
1. Phosphoenolpyruvate + D-Erythrose 4-phosphate <=> 2-Dehydro-3-deoxy-D-arabino-heptonate 7-phosphate. Phosphoenolpyruvate + D-Erythrose 4-phosphate + H2O <=> 2-Dehydro-3-deoxy-D-arabino-heptonate 7-phosphate + Orthophosphate (R01826, EC 2.5.1.54). Catalysed by 3-deoxy-7-phosphoheptulonate synthase: NQK81_04765, NQK81_10230, NQK81_15355, NQK81_38625; 3-deoxy-7-phosphoheptulonate synthase: aroF (NQK81_30330), aroF (NQK81_43530).
2. 2-Dehydro-3-deoxy-D-arabino-heptonate 7-phosphate <=> 3-Dehydroquinate. 2-Dehydro-3-deoxy-D-arabino-heptonate 7-phosphate <=> 3-Dehydroquinate + Orthophosphate (R03083, EC 4.2.3.4). Catalysed by 3-dehydroquinate synthase: aroB (NQK81_08465).
3. 3-Dehydroquinate <=> 3-Dehydroshikimate. 3-Dehydroquinate <=> 3-Dehydroshikimate + H2O (R03084, EC 4.2.1.10). Catalysed by 3-dehydroquinate dehydratase II: aroQ (NQK81_08460).
4. 3-Dehydroshikimate <=> Shikimate. Reaction R02413. No gene is listed for this step.
5. Shikimate <=> Shikimate 3-phosphate. ATP + Shikimate <=> ADP + Shikimate 3-phosphate (R02412, EC 2.7.1.71). Catalysed by shikimate kinase: NQK81_08475.
6. Shikimate 3-phosphate <=> 5-O-(1-Carboxyvinyl)-3-phosphoshikimate. Phosphoenolpyruvate + Shikimate 3-phosphate <=> Orthophosphate + 5-O-(1-Carboxyvinyl)-3-phosphoshikimate (R03460, EC 2.5.1.19). Catalysed by 3-phosphoshikimate 1-carboxyvinyltransferase: aroA (NQK81_33050), aroA (NQK81_41695).
7. 5-O-(1-Carboxyvinyl)-3-phosphoshikimate <=> Chorismate. 5-O-(1-Carboxyvinyl)-3-phosphoshikimate <=> Chorismate + Orthophosphate (R01714, EC 4.2.3.5). Catalysed by chorismate synthase: aroC (NQK81_08480).

## Dihydrokalafungin biosynthesis, octaketide => dihydrokalafungin (module M00779, partly present)
1. Octaketide bicyclic intermediate <=> (S)-Chiral alcohol. Octaketide bicyclic intermediate + NADPH + H+ <=> (S)-Chiral alcohol + NADP+ (R09306, EC 1.1.1.-). Catalysed by ketoreductase RED1: NQK81_11380.
2. (S)-Chiral alcohol <=> (S)-Hemiketal (R09307). Catalysed by ketoreductase RED1: NQK81_11380.
3. (S)-Hemiketal <=> (S)-DNPA. (S)-Hemiketal <=> (S)-DNPA + H2O (R09308, EC 4.2.1.-). Catalysed by ketoreductase RED1: NQK81_11380; dehydratase: NQK81_12345.
4. (S)-DNPA <=> 6-Deoxydihydrokalafungin. Reaction R06695. No gene is listed for this step.
5. 6-Deoxydihydrokalafungin => Dihydrokalafungin. 6-Deoxydihydrokalafungin + Reduced FMN + Oxygen <=> Dihydrokalafungin + FMN + H2O (R09314). No gene is listed for this reaction. Then: Reduced FMN + NAD+ <=> FMN + NADH + H+ (R05705). No gene is listed for this reaction. Then: 6-Deoxydihydrokalafungin + Oxygen <=> Dihydrokalafungin + H2O (R06696). Catalysed by C-6 monooxygenase: NQK81_45050.

## Phenylalanine biosynthesis, chorismate => phenylpyruvate => phenylalanine (module M00024, partly present)
1. Chorismate <=> Prephenate (R01715, EC 5.4.99.5). Catalysed by chorismate mutase: NQK81_17065, NQK81_18925.
2. Prephenate <=> Phenylpyruvate. Prephenate <=> Phenylpyruvate + H2O + CO2 (R01373, EC 4.2.1.51, 4.2.1.91). Catalysed by cyclohexadienyl dehydratase: NQK81_28920; prephenate dehydratase: pheA (NQK81_26575).
